Arabinose Metabolism in Saccharomyces cerevisiae S288C
Subsystem of iMM904_peroxisome_fbc2 (silicolife/yeastchassis), a genome-scale metabolic model of Saccharomyces cerevisiae S288C. It holds 3 reactions and 3 genes.

1. D arabinose 1 dehydrogenase NADP, EC 1.1.1.117
   D Arabinose + NADP+ -> D Arabinono 1 4 lactone + H + Nicotinamide adenine dinucleotide phosphate reduced  (cytosol)
   Genes: ARA1 [YBR149W]

2. D arabinono 1 4 lactone oxidase, EC 1.1.3.37
   D Arabinono 1 4 lactone + O2 <-> D erythro Ascorbate + Hydrogen peroxide  (cytosol)
   Genes: ALO1 [YML086C]

3. arabinose reductase, EC 1.1.1.21
   L Arabinose + H + Nicotinamide adenine dinucleotide phosphate reduced -> L Arabinitol + NADP+  (cytosol)
   Genes: GRE3 [YHR104W]